A KEGG organism pathway
Organism: Burkholderia ambifaria MC40-6 (Prokaryotes > Bacteria > Betaproteobacteria > Burkholderia)
The steps and any description are KEGG's general ones. This genome's genes are matched to them by orthology.

Reactions:
L-Tyrosine <=> 3-(4-Hydroxyphenyl)pyruvate. L-Tyrosine + 2-Oxoglutarate <=> 3-(4-Hydroxyphenyl)pyruvate + L-Glutamate (R00734, EC 2.6.1.57, 2.6.1.9). Catalysed by histidinol-phosphate aminotransferase: BamMC406_2723, BamMC406_0353; aromatic-amino-acid transaminase: BamMC406_4233, BamMC406_2076, BamMC406_2128.
Prephenate => 3-(4-Hydroxyphenyl)pyruvate. Prephenate + NAD+ <=> 3-(4-Hydroxyphenyl)pyruvate + CO2 + NADH + H+ (R01728, EC 1.3.1.12). Catalysed by prephenate dehydrogenase: BamMC406_0924.

The pathway described above: Novobiocin biosynthesis - Burkholderia ambifaria MC40-6
KEGG pathway bac00401
Class: Metabolism > Biosynthesis of other secondary metabolites
